Phenylalanine, tyrosine and tryptophan biosynthesis in Actinomyces oris (metagenomic species pangenome msp_0437c)
Subsystem of Gut microbiome atlas model msp_0437c, a genome-scale metabolic model of Actinomyces oris (metagenomic species pangenome msp_0437c). It holds 17 reactions.
The model file names no subsystems; reactions are grouped by the subsystem or pathway that their identifiers have in BiGG, VMH, KEGG or MetaCyc, so a group may be only a fragment of its pathway.

- L-Serine + indol → H2O + L-Tryptophan in the cytosol. L-Serine hydro-lyase (adding indoleglycerol-phosphate) (EC 4.2.1.20), no gene assigned.
- H+ + Pretyrosine → H2O + CO2 + L-Phenylalanine in the cytosol. L-Arogenate hydro-lyase (decarboxylating) (EC 4.2.1.51, 4.2.1.91), no gene assigned.
- H2O + Phosphoenolpyruvate + D-Erythrose4-phosphate → Phosphate + H+ + DAHP in the cytosol. Phosphoenolpyruvate:D-erythrose-4-phosphate (EC 2.5.1.54, 4.1.2.15), no gene assigned.
- DAHP → Phosphate + H+ + 5-Dehydroquinate in the cytosol. 2-Dehydro-3-deoxy-D-arabino-heptonate 7-phosphate phosphate-lyase (EC 4.2.3.4, 4.6.1.3), no gene assigned.
- 5-Dehydroquinate → H2O + 3-Dehydroshikimate in the cytosol. 3-Dehydroquinate hydro-lyase (EC 4.2.1.10), no gene assigned.
- Glyceraldehyde3-phosphate + indol → Indoleglycerol phosphate in the cytosol. (1S,2R)-1-C-(indol-3-yl)glycerol 3-phosphate (EC 4.1.2.8, 4.2.1.20), no gene assigned.
- ATP + Shikimate → ADP + 3-phosphoshikimate in the cytosol. ATP:shikimate 3-phosphotransferase (EC 2.7.1.71), no gene assigned.
- Phosphoenolpyruvate + 3-phosphoshikimate ⇌ Phosphate + H+ + 5-O--1-Carboxyvinyl-3-phosphoshikimate in the cytosol. Phosphoenolpyruvate:3-phosphoshikimate (EC 2.5.1.19), no gene assigned.
- 5-O--1-Carboxyvinyl-3-phosphoshikimate → Phosphate + H+ + Chorismate in the cytosol. 5-O-(1-Carboxyvinyl)-3-phosphoshikimate phosphate-lyase (EC 4.2.3.5), no gene assigned.
- NH3 + Chorismate → H2O + Pyruvate + H+ + Anthranilate in the cytosol. Chorismate pyruvate-lyase (amino-accepting) (EC 4.1.3.27), no gene assigned.
- Anthranilate + PRPP → PPi + N-5-phosphoribosyl-anthranilate in the cytosol. N-(5-Phospho-D-ribosyl)anthranilate:pyrophosphate (EC 2.4.2.18), no gene assigned.
- N-5-phosphoribosyl-anthranilate ⇌ 1-(2-carboxyphenylamino)-1-deoxyribulose 5-phosphate in the cytosol. N-(5-Phospho-beta-D-ribosyl)anthranilate ketol-isomerase (EC 5.3.1.24), no gene assigned.
- H+ + 1-(2-carboxyphenylamino)-1-deoxyribulose 5-phosphate → H2O + CO2 + Indoleglycerol phosphate in the cytosol. 1-(2-Carboxyphenylamino)-1-deoxy-D-ribulose-5-phosphate (EC 4.1.1.48), no gene assigned.
- L-Glutamine + Chorismate → Pyruvate + L-Glutamate + H+ + Anthranilate in the cytosol. Chorismate pyruvate-lyase (amino-accepting) (EC 4.1.3.27), no gene assigned.
- Chorismate → Prephenate in the cytosol. Chorismate pyruvatemutase (EC 5.4.99.5), no gene assigned.
- H+ + Prephenate → H2O + CO2 + Phenylpyruvate in the cytosol. Prephenate hydro-lyase (decarboxylating) (EC 4.2.1.51, 4.2.1.91), no gene assigned.
- NAD + Prephenate → NADH + CO2 + p-hydroxyphenylpyruvate in the cytosol. Prephenate:NAD+ oxidoreductase(decarboxylating) (EC 1.3.1.12, 1.3.1.43, 1.3.1.52), no gene assigned.